filtered-Reactions.tbl (DriesClose/Validation-PaRMMoSaHN): 1,5-anhydrofructose degradation
Organism: an organism or community that the file does not name
4 reactions and 1 gene.

1. D-glucose-6-phosphate aldose-ketose-isomerase, EC 5.3.1.9
   D-glucose-6-phosphate ⇌ D-fructose-6-phosphate  (cytosol)
   Genes: NOEMGP_13320
   KEGG R00771; MetaNetX MNXR106678

2. beta-D-Glucose 6-phosphate ketol-isomerase, EC 5.3.1.9
   beta-D-Glucose 6-phosphate ⇌ D-fructose-6-phosphate  (cytosol)
   Genes: NOEMGP_13320

3. alpha-D-Glucose 6-phosphate ketol-isomerase, EC 5.3.1.9
   D-glucose-6-phosphate ⇌ beta-D-Glucose 6-phosphate  (cytosol)
   Genes: NOEMGP_13320

4. alpha-D-Glucose 6-phosphate ketol-isomerase, EC 5.3.1.9
   6-O-phosphonato-alpha-D-glucopyranose ⇌ 6-O-phosphonato-beta-D-fructofuranose  (cytosol)
   Genes: NOEMGP_13320